Path2Models BMID000000140782: Phosphonate and phosphinate metabolism
Organism: Halomonas elongata (strain ATCC 33173 / DSM 2581 / NBRC 15536 / NCIMB 2198 / 1H9)
1 reaction and 1 gene.
The model assigns no subsystems; reactions are grouped by the KEGG pathway of their KEGG reaction, so a group may be only a fragment of its pathway. Arrows are two-way because the pipeline did not curate directions.

reaction | equation | compartment | EC | gene rule | PMID
MNXR6705_i: Phosphonoacetate phosphonohydrolase | H2O + hydrogen phosphonatoacetate(2-) <=> H(+) + acetate + phosphate | intracellular | 3.11.1.2 | HELO_RS04135 | -